EMBL GEMs Clostridium viride DSM 6836: Valine, leucine and isoleucine degradation
Organism: Clostridium viride DSM 6836
3 reactions and 2 genes.
The model file names no subsystems; reactions are grouped by the subsystem or pathway that their identifiers have in BiGG, VMH, KEGG or MetaCyc, so a group may be only a fragment of its pathway.

reaction | equation | compartment | EC | gene rule | PMID
2 Methylprop 2 enoyl CoA  2 Methylbut 2 enoyl CoA | H2O + Trans-2-Methylbut-2-enoyl-CoA <-> (S)-3-Hydroxy-2-methylbutyryl-CoA | cytosol | 4.2.1.17 | WP_051546254.1 | -
3 hydroxyacyl CoA dehydrogenase  2 Methylacetoacetyl CoA | NAD+ + (S)-3-Hydroxy-2-methylbutyryl-CoA <-> H+ + NADH + 2-Methyl-3-acetoacetyl-CoA | cytosol | 1.1.1.35 | - | -
2-Methylacetyl-CoA thiolase | CoA + 2-Methyl-3-acetoacetyl-CoA -> Acetyl-CoA + Propanoyl-CoA | cytosol | 2.3.1.9 | WP_027095427.1 | -